679190.3 (emmamglass/bacterialvaginosis_interactions): Selenocompound metabolism
Organism: Hoylesella buccalis ATCC 35310
6 reactions and 18 genes.
The model file names no subsystems; reactions are grouped by the subsystem or pathway that their identifiers have in BiGG, VMH, KEGG or MetaCyc, so a group may be only a fragment of its pathway.
Gene identifiers with a prefix, such as swd:Swoo_1687, appear to be sequence matches in KEGG and can belong to other species.

1. ATP:selenate adenylyltransferase, EC 2.7.7.4
   Selenate + ATP ⇌ Adenylylselenate + PPi  (cytosol)
   Genes: swd:Swoo_1687 or rpb:RPB_1042 or aar:Acear_1950 or rpc:RPC_4017 or sulr:B649_04385 or mfn:Ga0123462_0407 or gur:Gura_3828 or bbt:BBta_6984 or rpe:RPE_1761

2. Hydrogen selenide:NADP+ oxidoreductase, EC 1.8.1.-, 1.8.1.9
   Selenite + 3 NADPH + 4 H+ ⇌ Selenide + 3 H2O + 3 NADP  (cytosol)
   Genes: mcb:Mycch_3965 or peo:AS203_04485 or tnr:Thena_0898 or tfa:BW733_11380 or msp:Mspyr1_52030 or mli:MULP_03331

3. Selenide,Water Dikinase, EC 2.7.9.3
   H2O + ATP + Selenide ⇌ Selenophosphate + Phosphate + AMP + H+  (cytosol)
   Genes: bmed:GYM46_14115

4. methaneselenol:NADP+ oxidoreductase, EC 1.8.1.9
   Methylselenic acid + 2 NADPH + 3 H+ ⇌ Methaneselenol + 2 H2O + 2 NADP  (cytosol)
   Genes: mcb:Mycch_3965 or peo:AS203_04485 or tnr:Thena_0898 or tfa:BW733_11380 or msp:Mspyr1_52030 or mli:MULP_03331

5. Selenocystathionine L-homocysteine-lyase (deaminating), EC 4.4.1.8
   Selenocystathionine + H2O ⇌ Selenohomocysteine + NH3 + Pyruvate  (cytosol)
   Genes: peo:AS203_08995

6. 5-methyltetrahydropteroyltri-L-glutamate:L-selenohomocysteine Se-methyltransferase, EC 2.1.1.13, 2.1.1.14
   5-Methyltetrahydropteroyltri-L-glutamate + Selenohomocysteine ⇌ Tetrahydropteroyltri-L-glutamate + Selenomethionine  (cytosol)
   Genes: daa:AKL17_2636

Genes: swd:Swoo_1687, rpb:RPB_1042, aar:Acear_1950, rpc:RPC_4017, sulr:B649_04385, mfn:Ga0123462_0407, gur:Gura_3828, bbt:BBta_6984, rpe:RPE_1761, mcb:Mycch_3965, peo:AS203_04485, tnr:Thena_0898, tfa:BW733_11380, msp:Mspyr1_52030, mli:MULP_03331, peo:AS203_08995, daa:AKL17_2636, bmed:GYM46_14115